Methylobacterium_sp__Leaf92_SEED_model (roschlec/phdproject): Lipopolysaccharide biosynthesis
Organism: Methylobacterium sp. Leaf92
18 reactions and 10 genes.
The model file names no subsystems; reactions are grouped by the subsystem or pathway that their identifiers have in BiGG, VMH, KEGG or MetaCyc, so a group may be only a fragment of its pathway.

1. phosphoenolpyruvate D arabinose 5 phosphate C 1 carboxyvinyltransferase phosphate hydrolysing 2 carboxy 2 oxoethyl forming, EC 2.5.1.55, 4.1.2.16
   H2O + Phosphoenolpyruvate + D-Arabinose5-phosphate => Phosphate + 3-Deoxy-D-manno-octulosonate8-phosphate  (cytosol_0)
   Genes: fig|1736248.4.peg.1322

2. 3-Deoxy-D-manno-octulosonate-8-phosphate 8-phosphohydrolase, EC 3.1.3.45
   H2O + 3-Deoxy-D-manno-octulosonate8-phosphate => KDO + Phosphate  (cytosol_0)
   Genes: unknown gene

3. CTP:3-deoxy-D-manno-octulosonate cytidylyltransferase, EC 2.7.7.38
   CTP + KDO => PPi + H+ + CMP-KDO  (cytosol_0)
   Genes: fig|1736248.4.peg.2595 or fig|1736248.4.peg.3406

4. CMP 3 deoxy D manno oct 2 ulosonate KDO lipid IVA 3 deoxy D manno oct 2 ulosonate transferase, EC 2.4.99.13
   CMP-KDO + KDO-lipid IV(A) <=> CMP + H+ + kdo2-lipid iva  (cytosol_0)
   Genes: fig|1736248.4.peg.776

5. Endotoxin Synthesis (lauroyl transferase), EC 2.3.1.-, 2.3.1.241
   kdo2-lipid iva + Dodecanoyl-ACP => Lauroyl-KDO2-lipid IV(A) + ACP  (cytosol_0)
   Genes: fig|1736248.4.peg.4839

6. Endotoxin Synthesis (myristoyl transferase), EC 2.3.1.-
   Myristoyl-ACP + Lauroyl-KDO2-lipid IV(A) => ACP + kdo2-lipid a  (cytosol_0)
   Genes: unknown gene

7. CMP 3 deoxy D manno oct 2 ulosonate lipid IVA 3 deoxy D manno oct 2 ulosonate transferase, EC 2.4.99.12
   CMP-KDO + Lipid IV(A) <=> CMP + H+ + KDO-lipid IV(A)  (cytosol_0)
   Genes: fig|1736248.4.peg.776

8. 3 Hydroxytetradecanoly acyl carrier protein UDP N acetyl glucosamine 3 O 3 hydroxytetradecanoyltransferase, EC 2.3.1.129
   UDP-N-acetylglucosamine + H+ + HMA => UDP-3-O-(beta-hydroxymyristoyl)-N-acetylglucosamine + ACP  (cytosol_0)
   Genes: fig|1736248.4.peg.3806

9. UDP 3 O 3R 3 hydroxymyristoyl N acetylglucosamine amidohydrolase, EC 3.5.1.108
   H2O + UDP-3-O-(beta-hydroxymyristoyl)-N-acetylglucosamine <=> Acetate + UDP-3-O-(beta-hydroxymyristoyl)-D-glucosamine  (cytosol_0)
   Genes: fig|1736248.4.peg.798

10. 3R 3 hydroxymyristoyl acyl carrier protein UDP 3 O 3R 3 hydroxymyristoyl alpha D glucosamine N acetyltransferase, EC 2.3.1.191
   UDP-3-O-(beta-hydroxymyristoyl)-D-glucosamine + HMA => UDP-2,3-bis(3-hydroxytetradecanoyl)glucosamine + ACP  (cytosol_0)
   Genes: fig|1736248.4.peg.3402

11. UDP 2 3 bis3 hydroxytetradecanoylglucosamine 2 3 bis 3 hydroxytetradecanoyl alpha D glucosaminyl 1 phosphate 2 3 bis3 hydroxytetradecanoyl glucosaminyltransferase, EC 2.4.1.182
   UDP-2,3-bis(3-hydroxytetradecanoyl)glucosamine + Lipid X <=> UDP + Lipid A disaccharide  (cytosol_0)
   Genes: fig|1736248.4.peg.3804

12. ATP 2 3 2 3 tetrakis3 hydroxytetradecanoyl D glucosaminyl beta D 1 6 glucosaminyl alpha phosphate 4 O phosphotransferase, EC 2.7.1.130
   ATP + Lipid A disaccharide <=> ADP + H+ + Lipid IV(A)  (cytosol_0)
   Genes: fig|1736248.4.peg.777

13. UDP 2 3 bis3R 3 hydroxymyristoyl alpha D glucosamine 2 3 bis3R 3 hydroxymyristoyl beta D glucosaminyl 1 phosphate phosphohydrolase, EC 3.6.1.54
   H2O + UDP-2,3-bis(3-hydroxytetradecanoyl)glucosamine => UMP + Lipid X + 2 H+  (cytosol_0)
   Genes: unknown gene

14. D glycero beta D manno heptose 7 phosphate aldose ketose isomerase, EC 5.3.1.28
   Sedoheptulose7-phosphate => D-Glycero-D-manno-heptose7-phosphate  (cytosol_0)
   Genes: unknown gene

15. ATP D glycero beta D manno heptose 7 phosphate 1 phosphotransferase, EC 2.7.1.167
   D-Glycero-D-manno-heptose7-phosphate + ATP => ADP + H+ + D-Glycero-D-manno-heptose1-7-bisphosphate  (cytosol_0)
   Genes: unknown gene

16. D glycero beta D manno heptose 1 7 bisphosphate 7 phosphohydrolase, EC 3.1.3.82
   H2O + D-Glycero-D-manno-heptose1-7-bisphosphate => Phosphate + D-Glycero-D-manno-heptose1-phosphate  (cytosol_0)
   Genes: unknown gene

17. ATP D glycero beta D manno heptose 1 phosphate adenylyltransferase, EC 2.7.7.70
   D-Glycero-D-manno-heptose1-phosphate + ATP => ADP-D-glycero-D-manno-heptose + PPi  (cytosol_0)
   Genes: unknown gene

18. ADP-D-glycero-D-manno-heptose 6-epimerase, EC 5.1.3.20
   ADP-D-glycero-D-manno-heptose => ADP-L-glycero-D-manno-heptose  (cytosol_0)
   Genes: unknown gene

Genes: fig|1736248.4.peg.777, fig|1736248.4.peg.1322, fig|1736248.4.peg.3804, fig|1736248.4.peg.3402, fig|1736248.4.peg.798, fig|1736248.4.peg.2595, fig|1736248.4.peg.3406, fig|1736248.4.peg.4839, fig|1736248.4.peg.776, fig|1736248.4.peg.3806